D-Alanine metabolism in Dehalococcoides ethenogenes (strain 195)
Subsystem of Path2Models BMID000000141418, a genome-scale metabolic model of Dehalococcoides ethenogenes (strain 195). It holds 1 reaction and 2 genes.
The model assigns no subsystems; reactions are grouped by the KEGG pathway of their KEGG reaction, so a group may be only a fragment of its pathway. Arrows are two-way because the pipeline did not curate directions.

1. D-alanine:D-alanine ligase (ADP-forming), EC 6.3.2.4
   H(+) + D-alanyl-D-alanine + ADP + phosphate ⇌ 2 D-alanine zwitterion + ATP  (intracellular)
   Genes: DET_RS03325 or MetaCyc_GJNF_630_MONOMER

Genes: DET_RS03325, MetaCyc_GJNF_630_MONOMER